# Metabolic pathways - Lutzomyia longipalpis (part 1 of 7)
KEGG pathway lll01100
Organism: Lutzomyia longipalpis (Eukaryotes > Animals > Insects > Diptera)
Projected from a reference pathway through KEGG orthologs, so not all of it need apply to this organism.
Only part of this genome's gene assignments is listed here.
Class: Pathway map

## beta-Oxidation (module M00087, complete in this genome)
Step 1: Palmitoyl-CoA <=> trans-Hexadec-2-enoyl-CoA. Palmitoyl-CoA + FAD <=> trans-Hexadec-2-enoyl-CoA + FADH2 (R01279, EC 1.3.3.6, 1.3.8.7, 1.3.8.9). Catalysed by acyl-CoA oxidase: 129788988, ACOX1 (129792591); acyl-CoA dehydrogenase: Mcad (129791884); very long chain acyl-CoA dehydrogenase: Acadvl (129789622).
Step 2: trans-Hexadec-2-enoyl-CoA <=> (S)-3-Hydroxyhexadecanoyl-CoA. (S)-3-Hydroxyhexadecanoyl-CoA <=> trans-Hexadec-2-enoyl-CoA + H2O (R04738, EC 4.2.1.17). Catalysed by enoyl-CoA hydratase: Echs1 (129795671); enoyl-CoA hydratase / long-chain 3-hydroxyacyl-CoA dehydrogenase: Mtpalpha (129789321).
Step 3: (S)-3-Hydroxyhexadecanoyl-CoA <=> 3-Oxopalmitoyl-CoA. (S)-3-Hydroxyhexadecanoyl-CoA + NAD+ <=> 3-Oxopalmitoyl-CoA + NADH + H+ (R04737, EC 1.1.1.211). Catalysed by enoyl-CoA hydratase / long-chain 3-hydroxyacyl-CoA dehydrogenase: Mtpalpha.
Step 4: 3-Oxopalmitoyl-CoA <=> Tetradecanoyl-CoA + Acetyl-CoA. Tetradecanoyl-CoA + Acetyl-CoA <=> CoA + 3-Oxopalmitoyl-CoA (R03991, EC 2.3.1.16). Catalysed by acetyl-CoA acyltransferase 2: yip2 (129792953); acetyl-CoA acyltransferase: Mtpbeta (129797360).
Step 5: Tetradecanoyl-CoA <=> trans-Tetradec-2-enoyl-CoA. Tetradecanoyl-CoA + FAD <=> trans-Tetradec-2-enoyl-CoA + FADH2 (R03990, EC 1.3.3.6, 1.3.8.7, 1.3.8.9). Catalysed by acyl-CoA oxidase: 129788988, ACOX1; acyl-CoA dehydrogenase: Mcad; very long chain acyl-CoA dehydrogenase: Acadvl.
Step 6: trans-Tetradec-2-enoyl-CoA <=> (S)-3-Hydroxytetradecanoyl-CoA. (S)-3-Hydroxytetradecanoyl-CoA <=> trans-Tetradec-2-enoyl-CoA + H2O (R04740, EC 4.2.1.17). Catalysed by enoyl-CoA hydratase: Echs1; enoyl-CoA hydratase / long-chain 3-hydroxyacyl-CoA dehydrogenase: Mtpalpha.
Step 7: (S)-3-Hydroxytetradecanoyl-CoA <=> 3-Oxotetradecanoyl-CoA. (S)-3-Hydroxytetradecanoyl-CoA + NAD+ <=> 3-Oxotetradecanoyl-CoA + NADH (R04739, EC 1.1.1.211). Catalysed by enoyl-CoA hydratase / long-chain 3-hydroxyacyl-CoA dehydrogenase: Mtpalpha.
Step 8: 3-Oxotetradecanoyl-CoA <=> Lauroyl-CoA + Acetyl-CoA. Lauroyl-CoA + Acetyl-CoA <=> CoA + 3-Oxotetradecanoyl-CoA (R03858, EC 2.3.1.16). Catalysed by acetyl-CoA acyltransferase 2: yip2; acetyl-CoA acyltransferase: Mtpbeta.
Step 9: Lauroyl-CoA <=> 2-trans-Dodecenoyl-CoA. Lauroyl-CoA + FAD <=> 2-trans-Dodecenoyl-CoA + FADH2 (R03857, EC 1.3.3.6, 1.3.8.7). Catalysed by acyl-CoA oxidase: 129788988, ACOX1; acyl-CoA dehydrogenase: Mcad.
Step 10: 2-trans-Dodecenoyl-CoA <=> (S)-3-Hydroxydodecanoyl-CoA. (S)-3-Hydroxydodecanoyl-CoA <=> 2-trans-Dodecenoyl-CoA + H2O (R04170, EC 4.2.1.17). Catalysed by enoyl-CoA hydratase: Echs1; enoyl-CoA hydratase / long-chain 3-hydroxyacyl-CoA dehydrogenase: Mtpalpha.
Step 11: (S)-3-Hydroxydodecanoyl-CoA <=> 3-Oxododecanoyl-CoA. (S)-3-Hydroxydodecanoyl-CoA + NAD+ <=> 3-Oxododecanoyl-CoA + NADH + H+ (R04741, EC 1.1.1.211). Catalysed by enoyl-CoA hydratase / long-chain 3-hydroxyacyl-CoA dehydrogenase: Mtpalpha.
Step 12: 3-Oxododecanoyl-CoA <=> Decanoyl-CoA + Acetyl-CoA. Decanoyl-CoA + Acetyl-CoA <=> CoA + 3-Oxododecanoyl-CoA (R04742, EC 2.3.1.16). Catalysed by acetyl-CoA acyltransferase 2: yip2; acetyl-CoA acyltransferase: Mtpbeta.
Step 13: Decanoyl-CoA <=> trans-Dec-2-enoyl-CoA. Decanoyl-CoA + FAD <=> trans-Dec-2-enoyl-CoA + FADH2 (R04754, EC 1.3.3.6, 1.3.8.7). Catalysed by acyl-CoA oxidase: 129788988, ACOX1; acyl-CoA dehydrogenase: Mcad.
Step 14: trans-Dec-2-enoyl-CoA <=> (S)-Hydroxydecanoyl-CoA. (S)-Hydroxydecanoyl-CoA <=> trans-Dec-2-enoyl-CoA + H2O (R04744, EC 4.2.1.17). Catalysed by enoyl-CoA hydratase: Echs1; enoyl-CoA hydratase / long-chain 3-hydroxyacyl-CoA dehydrogenase: Mtpalpha.
Step 15: (S)-Hydroxydecanoyl-CoA <=> 3-Oxodecanoyl-CoA. (S)-Hydroxydecanoyl-CoA + NAD+ <=> 3-Oxodecanoyl-CoA + NADH + H+ (R04743, EC 1.1.1.211). Catalysed by enoyl-CoA hydratase / long-chain 3-hydroxyacyl-CoA dehydrogenase: Mtpalpha.
Step 16: 3-Oxodecanoyl-CoA <=> Octanoyl-CoA + Acetyl-CoA. Octanoyl-CoA + Acetyl-CoA <=> CoA + 3-Oxodecanoyl-CoA (R03778, EC 2.3.1.16). Catalysed by acetyl-CoA acyltransferase 2: yip2; acetyl-CoA acyltransferase: Mtpbeta.
Step 17: Octanoyl-CoA <=> trans-Oct-2-enoyl-CoA. Octanoyl-CoA + FAD <=> trans-Oct-2-enoyl-CoA + FADH2 (R03777, EC 1.3.3.6, 1.3.8.7). Catalysed by acyl-CoA oxidase: 129788988, ACOX1; acyl-CoA dehydrogenase: Mcad.
Step 18: trans-Oct-2-enoyl-CoA <=> (S)-3-Hydroxyoctanoyl-CoA. (S)-3-Hydroxyoctanoyl-CoA <=> trans-Oct-2-enoyl-CoA + H2O (R04746, EC 4.2.1.17). Catalysed by enoyl-CoA hydratase: Echs1; enoyl-CoA hydratase / long-chain 3-hydroxyacyl-CoA dehydrogenase: Mtpalpha.
Step 19: (S)-3-Hydroxyoctanoyl-CoA <=> 3-Oxooctanoyl-CoA. (S)-3-Hydroxyoctanoyl-CoA + NAD+ <=> 3-Oxooctanoyl-CoA + NADH + H+ (R04745, EC 1.1.1.211). Catalysed by enoyl-CoA hydratase / long-chain 3-hydroxyacyl-CoA dehydrogenase: Mtpalpha.
Step 20: 3-Oxooctanoyl-CoA <=> Hexanoyl-CoA + Acetyl-CoA. Hexanoyl-CoA + Acetyl-CoA <=> CoA + 3-Oxooctanoyl-CoA (R04747, EC 2.3.1.16). Catalysed by acetyl-CoA acyltransferase 2: yip2; acetyl-CoA acyltransferase: Mtpbeta.
Step 21: Hexanoyl-CoA <=> trans-Hex-2-enoyl-CoA. Hexanoyl-CoA + FAD <=> trans-Hex-2-enoyl-CoA + FADH2 (R04751, EC 1.3.3.6, 1.3.8.5, 1.3.8.7). Catalysed by acyl-CoA oxidase: 129788988, ACOX1; acyl-CoA dehydrogenase: Mcad; short-chain 2-methylacyl-CoA dehydrogenase: 129793314.
Step 22: trans-Hex-2-enoyl-CoA <=> (S)-Hydroxyhexanoyl-CoA. (S)-Hydroxyhexanoyl-CoA <=> trans-Hex-2-enoyl-CoA + H2O (R04749, EC 4.2.1.17). Catalysed by enoyl-CoA hydratase: Echs1; enoyl-CoA hydratase / long-chain 3-hydroxyacyl-CoA dehydrogenase: Mtpalpha.
Step 23: (S)-Hydroxyhexanoyl-CoA <=> 3-Oxohexanoyl-CoA. (S)-Hydroxyhexanoyl-CoA + NAD+ <=> 3-Oxohexanoyl-CoA + NADH + H+ (R04748, EC 1.1.1.211). Catalysed by enoyl-CoA hydratase / long-chain 3-hydroxyacyl-CoA dehydrogenase: Mtpalpha.
Step 24: 3-Oxohexanoyl-CoA <=> Butanoyl-CoA + Acetyl-CoA. Acetyl-CoA + Butanoyl-CoA <=> CoA + 3-Oxohexanoyl-CoA (R01177, EC 2.3.1.16). Catalysed by acetyl-CoA acyltransferase 2: yip2; acetyl-CoA acyltransferase: Mtpbeta.
Step 25: Butanoyl-CoA <=> Crotonoyl-CoA. Butanoyl-CoA + FAD <=> FADH2 + Crotonoyl-CoA (R01175, EC 1.3.3.6, 1.3.8.7). Catalysed by acyl-CoA oxidase: 129788988, ACOX1; acyl-CoA dehydrogenase: Mcad; short-chain 2-methylacyl-CoA dehydrogenase: 129793314.
Step 26: Crotonoyl-CoA <=> (S)-3-Hydroxybutanoyl-CoA. (S)-3-Hydroxybutanoyl-CoA <=> Crotonoyl-CoA + H2O (R03026, EC 4.2.1.17). Catalysed by enoyl-CoA hydratase: Echs1; enoyl-CoA hydratase / long-chain 3-hydroxyacyl-CoA dehydrogenase: Mtpalpha.
Step 27: (S)-3-Hydroxybutanoyl-CoA <=> Acetoacetyl-CoA. Reaction R01975.
Step 28: Acetoacetyl-CoA <=> Acetyl-CoA. 2 Acetyl-CoA <=> CoA + Acetoacetyl-CoA (R00238, EC 2.3.1.16). Catalysed by acetyl-CoA acyltransferase 2: yip2; acetyl-CoA acyltransferase: Mtpbeta.

## N-glycan precursor biosynthesis (module M00055, complete in this genome)
Step 1: Dolichyl phosphate <=> N-Acetyl-D-glucosaminyldiphosphodolichol. UDP-N-acetyl-alpha-D-glucosamine + Dolichyl phosphate <=> UMP + N-Acetyl-D-glucosaminyldiphosphodolichol (R05969, EC 2.7.8.15). Catalysed by UDP-N-acetylglucosamine--dolichyl-phosphate N-acetylglucosaminephosphotransferase: Alg7 (129789408).
Step 2: N-Acetyl-D-glucosaminyldiphosphodolichol <=> N,N'-Chitobiosyldiphosphodolichol. UDP-N-acetyl-D-glucosamine + N-Acetyl-D-glucosaminyldiphosphodolichol <=> UDP + N,N'-Chitobiosyldiphosphodolichol (R05970, EC 2.4.1.141). Catalysed by beta-1,4-N-acetylglucosaminyltransferase: Alg13 (129787905); beta-1,4-N-acetylglucosaminyltransferase: Alg14 (129789962).
Step 3: N,N'-Chitobiosyldiphosphodolichol <=> (GlcNAc)2 (Man)1 (PP-Dol)1. GDP-D-mannose + N,N'-Chitobiosyldiphosphodolichol <=> GDP + G00003 (R05972, EC 2.4.1.142). Catalysed by beta-1,4-mannosyltransferase: Alg1 (129795587).
Step 4: (GlcNAc)2 (Man)1 (PP-Dol)1 <=> (GlcNAc)2 (Man)2 (PP-Dol)1. GDP-D-mannose + G00003 <=> GDP + G00004 (R05973, EC 2.4.1.132). Catalysed by alpha-1,3/alpha-1,6-mannosyltransferase: Alg2 (129787805).
Step 5: (GlcNAc)2 (Man)2 (PP-Dol)1 <=> (GlcNAc)2 (Man)3 (PP-Dol)1. GDP-D-mannose + G00004 <=> GDP + G00005 (R06238, EC 2.4.1.257). Catalysed by alpha-1,3/alpha-1,6-mannosyltransferase: Alg2.
Step 6: (GlcNAc)2 (Man)3 (PP-Dol)1 <=> (GlcNAc)2 (Man)4 (PP-Dol)1. G00005 + GDP-D-mannose <=> G10526 + GDP (R06127, EC 2.4.1.131). Catalysed by alpha-1,2-mannosyltransferase: Alg11 (129796138).
Step 7: (GlcNAc)2 (Man)4 (PP-Dol)1 <=> (GlcNAc)2 (Man)5 (PP-Dol)1. G10526 + GDP-D-mannose <=> G00006 + GDP (R06128, EC 2.4.1.131). Catalysed by alpha-1,2-mannosyltransferase: Alg11.
Step 8: (GlcNAc)2 (Man)5 (PP-Dol)1 <=> (GlcNAc)2 (Man)6 (PP-Dol)1. Reaction R06258.
Step 9: (GlcNAc)2 (Man)6 (PP-Dol)1 <=> (GlcNAc)2 (Man)7 (PP-Dol)1. Dolichyl phosphate D-mannose + G10595 <=> Dolichyl phosphate + G10596 (R06259, EC 2.4.1.259). Catalysed by alpha-1,2-mannosyltransferase: Alg9 (129797210).
Step 10: (GlcNAc)2 (Man)7 (PP-Dol)1 <=> (GlcNAc)2 (Man)8 (PP-Dol)1. Dolichyl phosphate D-mannose + G10596 <=> Dolichyl phosphate + G10597 (R06260, EC 2.4.1.260). Catalysed by alpha-1,6-mannosyltransferase: Alg12 (129797253).
Step 11: (GlcNAc)2 (Man)8 (PP-Dol)1 <=> (GlcNAc)2 (Man)9 (PP-Dol)1. Dolichyl phosphate D-mannose + G10597 <=> Dolichyl phosphate + G00007 (R06261, EC 2.4.1.261). Catalysed by alpha-1,2-mannosyltransferase: Alg9.
Step 12: From the substrate of step 1: Dolichyl phosphate <=> Dolichyl beta-D-glucosyl phosphate. UDP-glucose + Dolichyl phosphate <=> UDP + Dolichyl beta-D-glucosyl phosphate (R01005, EC 2.4.1.117). Catalysed by dolichyl-phosphate beta-glucosyltransferase: wol (129789086).
Step 13: Dolichyl beta-D-glucosyl phosphate + (GlcNAc)2 (Man)9 (PP-Dol)1 <=> (Glc)1 (GlcNAc)2 (Man)9 (PP-Dol)1. Dolichyl D-glucosyl phosphate + G00007 <=> Dolichyl phosphate + G10598 (R06262, EC 2.4.1.267). Catalysed by alpha-1,3-glucosyltransferase: gny (129790696).
Step 14: (Glc)1 (GlcNAc)2 (Man)9 (PP-Dol)1 <=> (Glc)2 (GlcNAc)2 (Man)9 (PP-Dol)1. Dolichyl D-glucosyl phosphate + G10598 <=> Dolichyl phosphate + G10599 (R06263, EC 2.4.1.265). Catalysed by alpha-1,3-glucosyltransferase: xit (129790552).
Step 15: (Glc)2 (GlcNAc)2 (Man)9 (PP-Dol)1 <=> (Glc)3 (GlcNAc)2 (Man)9 (PP-Dol)1. Dolichyl D-glucosyl phosphate + G10599 <=> Dolichyl phosphate + G00008 (R06264, EC 2.4.1.256). Catalysed by alpha-1,2-glucosyltransferase: Alg10 (129786305).

## Fatty acid biosynthesis, elongation (module M00083, complete in this genome)
Step 1: Acetyl-[acyl-carrier protein] + Malonyl-[acyl-carrier protein] <=> Acetoacetyl-[acp]. Acetyl-[acyl-carrier protein] + Malonyl-[acyl-carrier protein] <=> Acetoacetyl-[acp] + CO2 + Acyl-carrier protein (R04355, EC 2.3.1.179). Catalysed by 3-oxoacyl-[acyl-carrier-protein] synthase II: 129789389.
Step 2: Acetoacetyl-[acp] <=> (3R)-3-Hydroxybutanoyl-[acyl-carrier protein]. Reaction R04533.
Step 3: (3R)-3-Hydroxybutanoyl-[acyl-carrier protein] <=> But-2-enoyl-[acyl-carrier protein]. (3R)-3-Hydroxybutanoyl-[acyl-carrier protein] <=> But-2-enoyl-[acyl-carrier protein] + H2O (R04428, EC 4.2.1.-). Catalysed by 3-hydroxyacyl-thioester dehydratase, animal type: 129786936.
Step 4: But-2-enoyl-[acyl-carrier protein] <=> Butyryl-[acp]. Reaction R04429 or R04430.
Step 5: Butyryl-[acp] + Malonyl-[acyl-carrier protein] <=> 3-Oxohexanoyl-[acp]. Butyryl-[acp] + Malonyl-[acyl-carrier protein] <=> 3-Oxohexanoyl-[acp] + CO2 + Acyl-carrier protein (R04952, EC 2.3.1.179). Catalysed by 3-oxoacyl-[acyl-carrier-protein] synthase II: 129789389.
Step 6: 3-Oxohexanoyl-[acp] <=> (3R)-3-Hydroxyhexanoyl-[acyl-carrier protein]. Reaction R04953.
Step 7: (3R)-3-Hydroxyhexanoyl-[acyl-carrier protein] <=> trans-Hex-2-enoyl-[acp]. (3R)-3-Hydroxyhexanoyl-[acyl-carrier protein] <=> trans-Hex-2-enoyl-[acp] + H2O (R04954, EC 4.2.1.-). Catalysed by 3-hydroxyacyl-thioester dehydratase, animal type: 129786936.
Step 8: trans-Hex-2-enoyl-[acp] <=> Hexanoyl-[acp]. Reaction R04955 or R04956.
Step 9: Hexanoyl-[acp] + Malonyl-[acyl-carrier protein] <=> 3-Oxooctanoyl-[acp]. Hexanoyl-[acp] + Malonyl-[acyl-carrier protein] <=> 3-Oxooctanoyl-[acp] + CO2 + Acyl-carrier protein (R04957, EC 2.3.1.179). Catalysed by 3-oxoacyl-[acyl-carrier-protein] synthase II: 129789389.
Step 10: 3-Oxooctanoyl-[acp] <=> (3R)-3-Hydroxyoctanoyl-[acyl-carrier protein]. Reaction R04536.
Step 11: (3R)-3-Hydroxyoctanoyl-[acyl-carrier protein] <=> trans-Oct-2-enoyl-[acp]. (3R)-3-Hydroxyoctanoyl-[acyl-carrier protein] <=> trans-Oct-2-enoyl-[acp] + H2O (R04537, EC 4.2.1.-). Catalysed by 3-hydroxyacyl-thioester dehydratase, animal type: 129786936.
Step 12: trans-Oct-2-enoyl-[acp] <=> Octanoyl-[acp]. Reaction R04958 or R04959.
Step 13: Octanoyl-[acp] + Malonyl-[acyl-carrier protein] <=> 3-Oxodecanoyl-[acp]. Octanoyl-[acp] + Malonyl-[acyl-carrier protein] <=> 3-Oxodecanoyl-[acp] + CO2 + Acyl-carrier protein (R04960, EC 2.3.1.179). Catalysed by 3-oxoacyl-[acyl-carrier-protein] synthase II: 129789389.
Step 14: 3-Oxodecanoyl-[acp] <=> (3R)-3-Hydroxydecanoyl-[acyl-carrier protein]. Reaction R04534.
Step 15: (3R)-3-Hydroxydecanoyl-[acyl-carrier protein] <=> trans-Dec-2-enoyl-[acp]. (3R)-3-Hydroxydecanoyl-[acyl-carrier protein] <=> trans-Dec-2-enoyl-[acp] + H2O (R04535, EC 4.2.1.-). Catalysed by 3-hydroxyacyl-thioester dehydratase, animal type: 129786936.
Step 16: trans-Dec-2-enoyl-[acp] <=> Decanoyl-[acp]. Reaction R04961 or R04962.
Step 17: Decanoyl-[acp] + Malonyl-[acyl-carrier protein] <=> 3-Oxododecanoyl-[acp]. Decanoyl-[acp] + Malonyl-[acyl-carrier protein] <=> 3-Oxododecanoyl-[acp] + CO2 + Acyl-carrier protein (R04963, EC 2.3.1.179). Catalysed by 3-oxoacyl-[acyl-carrier-protein] synthase II: 129789389.
Step 18: 3-Oxododecanoyl-[acp] <=> (3R)-3-Hydroxydodecanoyl-[acyl-carrier protein]. Reaction R04964.
Step 19: (3R)-3-Hydroxydodecanoyl-[acyl-carrier protein] <=> trans-Dodec-2-enoyl-[acp]. (3R)-3-Hydroxydodecanoyl-[acyl-carrier protein] <=> trans-Dodec-2-enoyl-[acp] + H2O (R04965, EC 4.2.1.-). Catalysed by 3-hydroxyacyl-thioester dehydratase, animal type: 129786936.
Step 20: trans-Dodec-2-enoyl-[acp] <=> Dodecanoyl-[acyl-carrier protein]. Reaction R04724 or R04725.
Step 21: Dodecanoyl-[acyl-carrier protein] + Malonyl-[acyl-carrier protein] <=> 3-Oxotetradecanoyl-[acp]. Dodecanoyl-[acyl-carrier protein] + Malonyl-[acyl-carrier protein] <=> 3-Oxotetradecanoyl-[acp] + CO2 + Acyl-carrier protein (R04726, EC 2.3.1.179). Catalysed by 3-oxoacyl-[acyl-carrier-protein] synthase II: 129789389.
Step 22: 3-Oxotetradecanoyl-[acp] <=> (3R)-3-Hydroxytetradecanoyl-[acyl-carrier protein]. Reaction R04566.
Step 23: (3R)-3-Hydroxytetradecanoyl-[acyl-carrier protein] <=> trans-Tetradec-2-enoyl-[acp]. (3R)-3-Hydroxytetradecanoyl-[acyl-carrier protein] <=> trans-Tetradec-2-enoyl-[acp] + H2O (R04568, EC 4.2.1.-). Catalysed by 3-hydroxyacyl-thioester dehydratase, animal type: 129786936.
Step 24: trans-Tetradec-2-enoyl-[acp] <=> Tetradecanoyl-[acp]. Reaction R04966 or R04967.
Step 25: Tetradecanoyl-[acp] + Malonyl-[acyl-carrier protein] <=> 3-Oxohexadecanoyl-[acp]. Tetradecanoyl-[acp] + Malonyl-[acyl-carrier protein] <=> 3-Oxohexadecanoyl-[acp] + CO2 + Acyl-carrier protein (R04968, EC 2.3.1.179). Catalysed by 3-oxoacyl-[acyl-carrier-protein] synthase II: 129789389.
Step 26: 3-Oxohexadecanoyl-[acp] <=> (3R)-3-Hydroxypalmitoyl-[acyl-carrier protein]. Reaction R04543.
Step 27: (3R)-3-Hydroxypalmitoyl-[acyl-carrier protein] <=> trans-Hexadec-2-enoyl-[acp]. (3R)-3-Hydroxypalmitoyl-[acyl-carrier protein] <=> trans-Hexadec-2-enoyl-[acp] + H2O (R04544, EC 4.2.1.-). Catalysed by 3-hydroxyacyl-thioester dehydratase, animal type: 129786936.
Step 28: trans-Hexadec-2-enoyl-[acp] <=> Hexadecanoyl-[acp]. Reaction R04969 or R04970.

## Pentose phosphate pathway (Pentose phosphate cycle) (module M00004, complete in this genome)
Step 1: beta-D-Glucose 6-phosphate <=> D-Glucono-1,5-lactone 6-phosphate. beta-D-Glucose 6-phosphate + NADP+ <=> D-Glucono-1,5-lactone 6-phosphate + NADPH + H+ (R02736, EC 1.1.1.363, 1.1.1.49). Catalysed by glucose-6-phosphate 1-dehydrogenase: Zw (129790695). Alternatively: beta-D-Glucose 6-phosphate + NAD+ <=> D-Glucono-1,5-lactone 6-phosphate + NADH + H+ (R10907, EC 1.1.1.363). Catalysed by glucose-6-phosphate 1-dehydrogenase: Zw.
Step 2: D-Glucono-1,5-lactone 6-phosphate <=> 6-Phospho-D-gluconate. D-Glucono-1,5-lactone 6-phosphate + H2O <=> 6-Phospho-D-gluconate (R02035, EC 3.1.1.31). Catalysed by 6-phosphogluconolactonase: 129795091.
Step 3: 6-Phospho-D-gluconate <=> D-Ribulose 5-phosphate. 6-Phospho-D-gluconate + NADP+ <=> D-Ribulose 5-phosphate + CO2 + NADPH + H+ (R01528, EC 1.1.1.44). Catalysed by 6-phosphogluconate dehydrogenase: Pgd (129793231). Alternatively: 6-Phospho-D-gluconate + NAD+ <=> D-Ribulose 5-phosphate + CO2 + NADH + H+ (R10221, EC 1.1.1.343). Catalysed by 6-phosphogluconate dehydrogenase: Pgd.
Step 4: D-Ribulose 5-phosphate <=> D-Xylulose 5-phosphate (R01529, EC 5.1.3.1). Catalysed by ribulose-phosphate 3-epimerase: Rpe (129792285).
Step 5: From the product of step 3: D-Ribulose 5-phosphate <=> D-Ribose 5-phosphate. D-Ribose 5-phosphate <=> D-Ribulose 5-phosphate (R01056, EC 5.3.1.6). Catalysed by ribose 5-phosphate isomerase A: Rpi (129797112).
Step 6: D-Ribose 5-phosphate + D-Xylulose 5-phosphate <=> Sedoheptulose 7-phosphate + D-Glyceraldehyde 3-phosphate. Sedoheptulose 7-phosphate + D-Glyceraldehyde 3-phosphate <=> D-Ribose 5-phosphate + D-Xylulose 5-phosphate (R01641, EC 2.2.1.1). Catalysed by transketolase: 129797518.
Step 7: Sedoheptulose 7-phosphate + D-Glyceraldehyde 3-phosphate <=> D-Erythrose 4-phosphate + D-Fructose 6-phosphate (R08575, EC 2.2.1.2). Catalysed by transaldolase: Taldo (129797647).
Step 8: D-Erythrose 4-phosphate + D-Xylulose 5-phosphate <=> D-Fructose 6-phosphate + D-Glyceraldehyde 3-phosphate. D-Fructose 6-phosphate + D-Glyceraldehyde 3-phosphate <=> D-Erythrose 4-phosphate + D-Xylulose 5-phosphate (R01067, EC 2.2.1.1). Catalysed by transketolase: 129797518.
Step 9: D-Fructose 6-phosphate <=> alpha-D-Glucose 6-phosphate. alpha-D-Glucose 6-phosphate <=> D-Fructose 6-phosphate (R13199, EC 5.3.1.9). Catalysed by glucose-6-phosphate isomerase: Pgi (129796683).
Step 10: alpha-D-Glucose 6-phosphate <=> beta-D-Glucose 6-phosphate (R02739, EC 5.1.3.15, 5.3.1.9). Catalysed by glucose-6-phosphate 1-epimerase: 129790990; glucose-6-phosphate isomerase: Pgi.

## De novo purine biosynthesis, PRPP + glutamine => IMP (module M00048, complete in this genome)
Step 1: 5-Phospho-alpha-D-ribose 1-diphosphate + L-Glutamine <=> 5-Phosphoribosylamine. 5-Phosphoribosylamine + Diphosphate + L-Glutamate <=> L-Glutamine + 5-Phospho-alpha-D-ribose 1-diphosphate + H2O (R01072, EC 2.4.2.14). Catalysed by amidophosphoribosyltransferase: 129786049.
Step 2: 5-Phosphoribosylamine <=> 5'-Phosphoribosylglycinamide. ATP + 5-Phosphoribosylamine + Glycine <=> ADP + Orthophosphate + 5'-Phosphoribosylglycinamide (R04144, EC 6.3.4.13). Catalysed by phosphoribosylamine--glycine ligase / phosphoribosylglycinamide formyltransferase / phosphoribosylformylglycinamidine cyclo-ligase: Gart (129791558).
Step 3: 5'-Phosphoribosylglycinamide <=> 5'-Phosphoribosyl-N-formylglycinamide. 10-Formyltetrahydrofolate + 5'-Phosphoribosylglycinamide <=> Tetrahydrofolate + 5'-Phosphoribosyl-N-formylglycinamide (R04325, EC 2.1.2.2). Catalysed by phosphoribosylamine--glycine ligase / phosphoribosylglycinamide formyltransferase / phosphoribosylformylglycinamidine cyclo-ligase: Gart.
Step 4: 5'-Phosphoribosyl-N-formylglycinamide <=> 2-(Formamido)-N1-(5'-phosphoribosyl)acetamidine. ATP + 5'-Phosphoribosyl-N-formylglycinamide + L-Glutamine + H2O <=> ADP + Orthophosphate + 2-(Formamido)-N1-(5'-phosphoribosyl)acetamidine + L-Glutamate (R04463, EC 6.3.5.3). Catalysed by phosphoribosylformylglycinamidine synthase: Pfas (129789574).
Step 5: 2-(Formamido)-N1-(5'-phosphoribosyl)acetamidine <=> Aminoimidazole ribotide. ATP + 2-(Formamido)-N1-(5'-phosphoribosyl)acetamidine <=> ADP + Orthophosphate + Aminoimidazole ribotide (R04208, EC 6.3.3.1). Catalysed by phosphoribosylamine--glycine ligase / phosphoribosylglycinamide formyltransferase / phosphoribosylformylglycinamidine cyclo-ligase: Gart.
Step 6: Aminoimidazole ribotide <=> 5-Carboxyamino-1-(5-phospho-D-ribosyl)imidazole. Reaction R07404.
Step 7: 5-Carboxyamino-1-(5-phospho-D-ribosyl)imidazole <=> 1-(5-Phospho-D-ribosyl)-5-amino-4-imidazolecarboxylate. Reaction R07405.
  Alternative to steps 6-7: Aminoimidazole ribotide <=> 1-(5-Phospho-D-ribosyl)-5-amino-4-imidazolecarboxylate. 1-(5-Phospho-D-ribosyl)-5-amino-4-imidazolecarboxylate <=> Aminoimidazole ribotide + CO2 (R04209, EC 4.1.1.21). Catalysed by phosphoribosylaminoimidazole carboxylase / phosphoribosylaminoimidazole-succinocarboxamide synthase: Paics (129786097).
Step 8: 1-(5-Phospho-D-ribosyl)-5-amino-4-imidazolecarboxylate <=> 1-(5'-Phosphoribosyl)-5-amino-4-(N-succinocarboxamide)-imidazole. ATP + 1-(5-Phospho-D-ribosyl)-5-amino-4-imidazolecarboxylate + L-Aspartate <=> ADP + Orthophosphate + 1-(5'-Phosphoribosyl)-5-amino-4-(N-succinocarboxamide)-imidazole (R04591, EC 6.3.2.6). Catalysed by phosphoribosylaminoimidazole carboxylase / phosphoribosylaminoimidazole-succinocarboxamide synthase: Paics.
Step 9: 1-(5'-Phosphoribosyl)-5-amino-4-(N-succinocarboxamide)-imidazole <=> 1-(5'-Phosphoribosyl)-5-amino-4-imidazolecarboxamide. 1-(5'-Phosphoribosyl)-5-amino-4-(N-succinocarboxamide)-imidazole <=> Fumarate + 1-(5'-Phosphoribosyl)-5-amino-4-imidazolecarboxamide (R04559, EC 4.3.2.2). Catalysed by adenylosuccinate lyase: Adsl (129792943).
Step 10: 1-(5'-Phosphoribosyl)-5-amino-4-imidazolecarboxamide <=> 1-(5'-Phosphoribosyl)-5-formamido-4-imidazolecarboxamide. 10-Formyltetrahydrofolate + 1-(5'-Phosphoribosyl)-5-amino-4-imidazolecarboxamide <=> Tetrahydrofolate + 1-(5'-Phosphoribosyl)-5-formamido-4-imidazolecarboxamide (R04560, EC 2.1.2.3). Catalysed by phosphoribosylaminoimidazolecarboxamide formyltransferase / IMP cyclohydrolase: 129793640.
Step 11: 1-(5'-Phosphoribosyl)-5-formamido-4-imidazolecarboxamide <=> IMP. IMP + H2O <=> 1-(5'-Phosphoribosyl)-5-formamido-4-imidazolecarboxamide (R01127, EC 3.5.4.10). Catalysed by phosphoribosylaminoimidazolecarboxamide formyltransferase / IMP cyclohydrolase: 129793640.

## Glycolysis (Embden-Meyerhof pathway), glucose => pyruvate (module M00001, complete in this genome)
Step 1: alpha-D-Glucose <=> alpha-D-Glucose 6-phosphate. alpha-D-Glucose + ADP <=> alpha-D-Glucose 6-phosphate + AMP (R09085, EC 2.7.1.147). Catalysed by ADP-dependent glucokinase: 129785849.
Step 2: alpha-D-Glucose 6-phosphate <=> D-Fructose 6-phosphate. Reaction R13199 (Pgi), as in step 9 of module M00004.
Step 3: D-Fructose 6-phosphate <=> D-Fructose 1,6-bisphosphate. ATP + D-Fructose 6-phosphate <=> ADP + D-Fructose 1,6-bisphosphate (R00756, EC 2.7.1.11). Catalysed by 6-phosphofructokinase 1: Pfk (129793486).
Step 4: D-Fructose 1,6-bisphosphate <=> Glycerone phosphate + D-Glyceraldehyde 3-phosphate (R01068, EC 4.1.2.13). Catalysed by fructose-bisphosphate aldolase, class I: Ald1 (129787609).
Step 5: Glycerone phosphate <=> D-Glyceraldehyde 3-phosphate. D-Glyceraldehyde 3-phosphate <=> Glycerone phosphate (R01015, EC 5.3.1.1). Catalysed by triosephosphate isomerase (TIM): Tpi (129785895).
Step 6: D-Glyceraldehyde 3-phosphate <=> 3-Phospho-D-glyceroyl phosphate. D-Glyceraldehyde 3-phosphate + Orthophosphate + NAD+ <=> 3-Phospho-D-glyceroyl phosphate + NADH + H+ (R01061, EC 1.2.1.12). Catalysed by glyceraldehyde 3-phosphate dehydrogenase (phosphorylating): 129789725.
Step 7: 3-Phospho-D-glyceroyl phosphate <=> 3-Phospho-D-glycerate. ATP + 3-Phospho-D-glycerate <=> ADP + 3-Phospho-D-glyceroyl phosphate (R01512, EC 2.7.2.3). Catalysed by phosphoglycerate kinase: Pgk (129793985).
Step 8: 3-Phospho-D-glycerate <=> 2-Phospho-D-glycerate. 2-Phospho-D-glycerate <=> 3-Phospho-D-glycerate (R01518, EC 5.4.2.11). Catalysed by 2,3-bisphosphoglycerate-dependent phosphoglycerate mutase: 129787764.
Step 9: 2-Phospho-D-glycerate <=> Phosphoenolpyruvate. 2-Phospho-D-glycerate <=> Phosphoenolpyruvate + H2O (R00658, EC 4.2.1.11). Catalysed by enolase 1/2/3: Eno (129791915).
Step 10: Phosphoenolpyruvate <=> Pyruvate. ATP + Pyruvate <=> ADP + Phosphoenolpyruvate (R00200, EC 2.7.1.40). Catalysed by pyruvate kinase: 129787323.

## Leucine degradation, leucine => acetoacetate + acetyl-CoA (module M00036, complete in this genome)
Step 1: L-Leucine <=> 4-Methyl-2-oxopentanoate. L-Leucine + 2-Oxoglutarate <=> 4-Methyl-2-oxopentanoate + L-Glutamate (R01090, EC 2.6.1.42). Catalysed by branched-chain amino acid aminotransferase: Bcat (129790271).
Step 2: 4-Methyl-2-oxopentanoate + Enzyme N6-(lipoyl)lysine => [Dihydrolipoyllysine-residue (2-methylpropanoyl)transferase] S-(3-methylbutanoyl)dihydrolipoyllysine. 4-Methyl-2-oxopentanoate + Thiamin diphosphate <=> 3-Methyl-1-hydroxybutyl-ThPP + CO2 (R07601, EC 1.2.4.4). Catalysed by 2-oxoisovalerate dehydrogenase E1 component subunit alpha: BckdhA (129797217); 2-oxoisovalerate dehydrogenase E1 component subunit beta: BckdhB (129793210). Then: 3-Methyl-1-hydroxybutyl-ThPP + Enzyme N6-(lipoyl)lysine <=> [Dihydrolipoyllysine-residue (2-methylpropanoyl)transferase] S-(3-methylbutanoyl)dihydrolipoyllysine + Thiamin diphosphate (R07602, EC 1.2.4.4). Catalysed by 2-oxoisovalerate dehydrogenase E1 component subunit alpha: BckdhA; 2-oxoisovalerate dehydrogenase E1 component subunit beta: BckdhB.
Step 3: [Dihydrolipoyllysine-residue (2-methylpropanoyl)transferase] S-(3-methylbutanoyl)dihydrolipoyllysine <=> 3-Methylbutanoyl-CoA + Enzyme N6-(dihydrolipoyl)lysine. 3-Methylbutanoyl-CoA + Enzyme N6-(dihydrolipoyl)lysine <=> CoA + [Dihydrolipoyllysine-residue (2-methylpropanoyl)transferase] S-(3-methylbutanoyl)dihydrolipoyllysine (R04097, EC 2.3.1.168). Catalysed by 2-oxoisovalerate dehydrogenase E2 component (dihydrolipoyl transacylase): Dbct (129789670).
Step 4: Enzyme N6-(dihydrolipoyl)lysine <=> Enzyme N6-(lipoyl)lysine. Enzyme N6-(dihydrolipoyl)lysine + NAD+ <=> Enzyme N6-(lipoyl)lysine + NADH + H+ (R07618, EC 1.8.1.4). Catalysed by dihydrolipoyl dehydrogenase: 129794906.
Step 5: From the product of step 3: 3-Methylbutanoyl-CoA <=> 3-Methylcrotonyl-CoA. 3-Methylbutanoyl-CoA + FAD <=> 3-Methylcrotonyl-CoA + FADH2 (R04095, EC 1.3.8.7). Catalysed by acyl-CoA dehydrogenase: Mcad.
Step 6: 3-Methylcrotonyl-CoA <=> 3-Methylglutaconyl-CoA. ATP + 3-Methylcrotonyl-CoA + HCO3- <=> ADP + Orthophosphate + 3-Methylglutaconyl-CoA (R04138, EC 6.4.1.4). Catalysed by 3-methylcrotonyl-CoA carboxylase alpha subunit: Mccc1 (129797573); 3-methylcrotonyl-CoA carboxylase beta subunit: Mccc2 (129793184).
Step 7: 3-Methylglutaconyl-CoA <=> (S)-3-Hydroxy-3-methylglutaryl-CoA. (S)-3-Hydroxy-3-methylglutaryl-CoA <=> 3-Methylglutaconyl-CoA + H2O (R02085, EC 4.2.1.18). Catalysed by methylglutaconyl-CoA hydratase: 129788015.
Step 8: (S)-3-Hydroxy-3-methylglutaryl-CoA <=> Acetoacetate. (S)-3-Hydroxy-3-methylglutaryl-CoA <=> Acetyl-CoA + Acetoacetate (R01360, EC 4.1.3.4). Catalysed by hydroxymethylglutaryl-CoA lyase: 129789727.

## Adenine ribonucleotide degradation, AMP => Urate (module M00958, complete in this genome)
Step 1: AMP <=> IMP. AMP + H2O <=> IMP + Ammonia (R00181, EC 3.5.4.6). Catalysed by AMP deaminase: 129790845.
Step 2: IMP <=> Inosine. IMP + H2O <=> Inosine + Orthophosphate (R01126, EC 3.1.3.5). Catalysed by 5'-nucleotidase: 129796104.
Step 3: From the substrate of step 1: AMP <=> Adenosine. AMP + H2O <=> Adenosine + Orthophosphate (R00183, EC 3.1.3.5). Catalysed by 5'-nucleotidase: 129796104.
Step 4: Adenosine <=> Inosine. Adenosine + H2O <=> Inosine + Ammonia (R01560, EC 3.5.4.4). Catalysed by adenosine deaminase CECR1: 129788062.
Step 5: Inosine <=> Hypoxanthine. Inosine + Orthophosphate <=> Hypoxanthine + alpha-D-Ribose 1-phosphate (R01863, EC 2.4.2.1). Catalysed by purine-nucleoside phosphorylase: 129793103.
Step 6: Hypoxanthine <=> Xanthine. Hypoxanthine + NAD+ + H2O <=> Xanthine + NADH + H+ (R01768, EC 1.17.1.4). Catalysed by xanthine dehydrogenase/oxidase: 129788946, ry (129788947), 129791793, 129792085, 129792324, 129795452. Alternatively: Hypoxanthine + Oxygen + H2O <=> Xanthine + Hydrogen peroxide (R01769, EC 1.17.3.2). Catalysed by xanthine dehydrogenase/oxidase: 129788946, ry, 129791793, 129792085, 129792324, 129795452.
Step 7: Xanthine <=> Urate. Xanthine + NAD+ + H2O <=> Urate + NADH + H+ (R02103, EC 1.17.1.4). Catalysed by xanthine dehydrogenase/oxidase: 129788946, ry, 129791793, 129792085, 129792324, 129795452. Alternatively: Xanthine + H2O + Oxygen <=> Urate + Hydrogen peroxide (R02107, EC 1.17.3.2). Catalysed by xanthine dehydrogenase/oxidase: 129788946, ry, 129791793, 129792085, 129792324, 129795452.

## Glucuronate pathway (uronate pathway) (module M00014, complete in this genome)
Step 1: UDP-glucose <=> UDP-glucuronate. UDP-glucose + H2O + 2 NAD+ <=> UDP-glucuronate + 2 NADH + 2 H+ (R00286, EC 1.1.1.22). Catalysed by UDPglucose 6-dehydrogenase: sgl (129792830).
Step 2: UDP-glucuronate <=> beta-D-Glucuronoside. UDP-glucuronate + ROH <=> UDP + beta-D-Glucuronoside (R01383, EC 2.4.1.17). Catalysed by glucuronosyltransferase: 129793015, 129793029, 129793030, 129794969, 129795558.
Step 3: beta-D-Glucuronoside <=> D-Glucuronate. H2O + beta-D-Glucuronoside <=> D-Glucuronate + Alcohol (R01478, EC 3.2.1.31). Catalysed by beta-glucuronidase: 129795501.
Step 4: D-Glucuronate <=> L-Gulonate. L-Gulonate + NADP+ <=> D-Glucuronate + NADPH + H+ (R01481, EC 1.1.1.2). Catalysed by alcohol dehydrogenase (NADP+): 129786823.
Step 5: L-Gulonate <=> 3-Dehydro-L-gulonate. L-Gulonate + NAD+ <=> 3-Dehydro-L-gulonate + NADH + H+ (R02640, EC 1.1.1.45). Catalysed by L-gulonate 3-dehydrogenase: Had1 (129793309).
Step 6: 3-Dehydro-L-gulonate <=> L-Xylulose. Reaction R01905.
Step 7: L-Xylulose <=> Xylitol. Xylitol + NADP+ <=> L-Xylulose + NADPH + H+ (R01904, EC 1.1.1.10). Catalysed by L-xylulose reductase: 129795088.
Step 8: Xylitol <=> D-Xylulose. Xylitol + NAD+ <=> D-Xylulose + NADH + H+ (R01896, EC 1.1.1.14). Catalysed by L-iditol 2-dehydrogenase: 129787611.
Step 9: D-Xylulose <=> D-Xylulose 5-phosphate. ATP + D-Xylulose <=> ADP + D-Xylulose 5-phosphate (R01639, EC 2.7.1.17). Catalysed by xylulokinase: 129797545.

## beta-Oxidation, peroxisome, VLCFA (module M00861, complete in this genome)
Step 1: (6Z,9Z,12Z,15Z,18Z,21Z)-Tetracosahexaenoyl-CoA => (2E,6Z,9Z,12Z,15Z,18Z,21Z)-Tetracosaheptaenoyl-CoA. (6Z,9Z,12Z,15Z,18Z,21Z)-Tetracosahexaenoyl-CoA + Oxygen <=> (2E,6Z,9Z,12Z,15Z,18Z,21Z)-Tetracosaheptaenoyl-CoA + Hydrogen peroxide (R07934, EC 1.3.3.6). Catalysed by acyl-CoA oxidase: 129788988, ACOX1.
Step 2: (2E,6Z,9Z,12Z,15Z,18Z,21Z)-Tetracosaheptaenoyl-CoA => (3R,6Z,9Z,12Z,15Z,18Z,21Z)-3-Hydroxytetracosahexaenoyl-CoA. (3R,6Z,9Z,12Z,15Z,18Z,21Z)-3-Hydroxytetracosahexaenoyl-CoA <=> (2E,6Z,9Z,12Z,15Z,18Z,21Z)-Tetracosaheptaenoyl-CoA + H2O (R07935, EC 4.2.1.119). Catalysed by (3R)-3-hydroxyacyl-CoA dehydrogenase / 3a,7a,12a-trihydroxy-5b-cholest-24-enoyl-CoA hydratase / enoyl-CoA hydratase 2: 129787534.
Step 3: (3R,6Z,9Z,12Z,15Z,18Z,21Z)-3-Hydroxytetracosahexaenoyl-CoA => (6Z,9Z,12Z,15Z,18Z,21Z)-3-Oxotetracosahexaenoyl-CoA. (3R,6Z,9Z,12Z,15Z,18Z,21Z)-3-Hydroxytetracosahexaenoyl-CoA + NAD+ <=> (6Z,9Z,12Z,15Z,18Z,21Z)-3-Oxotetracosahexaenoyl-CoA + NADH + H+ (R07936, EC 1.1.1.-). Catalysed by (3R)-3-hydroxyacyl-CoA dehydrogenase / 3a,7a,12a-trihydroxy-5b-cholest-24-enoyl-CoA hydratase / enoyl-CoA hydratase 2: 129787534.
Step 4: (6Z,9Z,12Z,15Z,18Z,21Z)-3-Oxotetracosahexaenoyl-CoA => (4Z,7Z,10Z,13Z,16Z,19Z)-Docosahexaenoyl-CoA. (4Z,7Z,10Z,13Z,16Z,19Z)-Docosahexaenoyl-CoA + Acetyl-CoA <=> CoA + (6Z,9Z,12Z,15Z,18Z,21Z)-3-Oxotetracosahexaenoyl-CoA (R07937, EC 2.3.1.176). Catalysed by sterol carrier protein 2: ScpX (129790545).
Step 5: New starting compound: (6Z,9Z,12Z,15Z,18Z)-Tetracosapentaenoyl-CoA => (2E,6Z,9Z,12Z,15Z,18Z)-Tetracosahexaenoyl-CoA. (6Z,9Z,12Z,15Z,18Z)-Tetracosapentaenoyl-CoA + Oxygen <=> (2E,6Z,9Z,12Z,15Z,18Z)-Tetracosahexaenoyl-CoA + Hydrogen peroxide (R07950, EC 1.3.3.6). Catalysed by acyl-CoA oxidase: 129788988, ACOX1.
Step 6: (2E,6Z,9Z,12Z,15Z,18Z)-Tetracosahexaenoyl-CoA => (3R,6Z,9Z,12Z,15Z,18Z)-3-Hydroxytetracosapentaenoyl-CoA. (3R,6Z,9Z,12Z,15Z,18Z)-3-Hydroxytetracosapentaenoyl-CoA <=> (2E,6Z,9Z,12Z,15Z,18Z)-Tetracosahexaenoyl-CoA + H2O (R07951, EC 4.2.1.119). Catalysed by (3R)-3-hydroxyacyl-CoA dehydrogenase / 3a,7a,12a-trihydroxy-5b-cholest-24-enoyl-CoA hydratase / enoyl-CoA hydratase 2: 129787534.
Step 7: (3R,6Z,9Z,12Z,15Z,18Z)-3-Hydroxytetracosapentaenoyl-CoA => (6Z,9Z,12Z,15Z,18Z)-3-Oxotetracosapentaenoyl-CoA. (3R,6Z,9Z,12Z,15Z,18Z)-3-Hydroxytetracosapentaenoyl-CoA + NAD+ <=> (6Z,9Z,12Z,15Z,18Z)-3-Oxotetracosapentaenoyl-CoA + NADH + H+ (R07952, EC 1.1.1.-). Catalysed by (3R)-3-hydroxyacyl-CoA dehydrogenase / 3a,7a,12a-trihydroxy-5b-cholest-24-enoyl-CoA hydratase / enoyl-CoA hydratase 2: 129787534.
